Reactions with no subsystem in Clostridium sp. CAG:354 (part 2 of 2)
Subsystem of 1262799.0 (lanl/friendlyNets), a genome-scale metabolic model of Clostridium sp. CAG:354. It holds 184 reactions and 154 genes.

87. stearoyl-UDP-glucosyltransferase (monoglucosyl) (rxn10282_c0)
   1,2-Diacyl-sn-glycerol dioctadecanoyl + UDP-glucose <-> Monoglucosyl-1,2 distearoylglycerol + UDP  (cytosol)
   Genes: CDE10428.1

88. stearoyl-UDP-glucosyltransferase (diglucosyl) (rxn10273_c0)
   UDP-glucose + Monoglucosyl-1,2 distearoylglycerol <-> Diglucosyl-1,2 distearoylglycerol + UDP  (cytosol)
   Genes: CDE10428.1

89. stearoyl-lipoteichoic acid synthesis (n=24), linked, unsubstituted (rxn10291_c0), EC 2.7.8.12
   24 CDPglycerol + Diglucosyl-1,2 distearoylglycerol -> 24 CMP + 24 H+ + Stearoyllipoteichoic acid (n=24), linked, unsubstituted  (cytosol)

90. stearoyl-lipoteichoic acid synthesis (n=24), linked, N-acetylglucosamine substituted (rxn10309_c0), EC 2.7.8.-
   Stearoyllipoteichoic acid (n=24), linked, unsubstituted + 24 UDP-N-acetylglucosamine <-> Stearoyllipoteichoic acid (n=24), linked, N-acetyl-D-glucosamine + 24 UDP  (cytosol)
   Genes: CDE09901.1

91. stearoyl-lipoteichoic acid synthesis (n=24), linked, glucose substituted (rxn10300_c0), EC 2.4.1.52
   24 UDP-glucose + Stearoyllipoteichoic acid (n=24), linked, unsubstituted -> 24 UDP + Stearoyllipoteichoic acid (n=24), linked, glucose substituted  (cytosol)

92. N-Acetyl-D-glucosamine(anhydrous)N-Acetylmuramyl-tripeptide amidase (rxn08073_c0)
   N-Acetyl-D-glucosamine(anhydrous)N-Acetylmuramyl-tripeptide + H2O <-> L-alanine-D-glutamate-meso-2,6-diaminoheptanedioate + N-Acetyl-D-glucosamine(anhydrous)N-Acetylmuramic acid  (cytosol)
   Genes: CDE10432.1

93. anhydrous-N-Acetylmuramyl-tripeptide amidase (rxn08123_c0)
   1,6-anhydrous-N-Acetylmuramyl-tripeptide + H2O <-> 1,6-anhydrous-N-Acetylmuramate + L-alanine-D-glutamate-meso-2,6-diaminoheptanedioate  (cytosol)
   Genes: CDE10432.1

94. anhydrous-N-Acetylmuramyl-tetrapeptide amidase (rxn08124_c0)
   1,6-anhydrous-N-Acetylmuramyl-tetrapeptide + H2O <-> L-alanine-D-glutamate-meso-2,6-diaminoheptanedioate-D-alanine + 1,6-anhydrous-N-Acetylmuramate  (cytosol)
   Genes: CDE10432.1

95. N-Acetyl-D-glucosamine(anhydrous)N-Acetylmuramyl-tetrapeptide amidase (rxn08076_c0)
   N-Acetyl-D-glucosamine(anhydrous)N-Acetylmuramyl-tetrapeptide + H2O <-> L-alanine-D-glutamate-meso-2,6-diaminoheptanedioate-D-alanine + N-Acetyl-D-glucosamine(anhydrous)N-Acetylmuramic acid  (cytosol)
   Genes: CDE10432.1

96. isohexadecanoyl-Diacylglycerol kinase (rxn10258_c0), EC 2.7.1.107
   1,2-Diisohexadecanoyl-sn-glycerol + ATP -> ADP + 1,2-diisohexadecanoyl-sn-glycerol 3-phosphate  (cytosol)
   Genes: CDE10543.1

97. isohexadecanoyl-phosphatidate cytidylyltransferase (rxn10225_c0), EC 2.7.7.41
   CTP + 1,2-diisohexadecanoyl-sn-glycerol 3-phosphate -> CDP-1,2-diisohexadecanoylglycerol + PPi + H+  (cytosol)
   Genes: CDE09828.1

98. isohexadecanoyl-CDPdiacylglycerol:sn-glycerol-3-phosphate 3-phosphatidyltransferase (rxn10264_c0), EC 2.7.8.5
   Glycerol-3-phosphate + CDP-1,2-diisohexadecanoylglycerol <-> Diisohexadecanoylphosphatidylglycerophosphate + CMP  (cytosol)
   Genes: CDE11106.1 or CDE10590.1

99. diacylglycerol kinase (n-C18:0) (rxn08299_c0), EC 2.7.1.107
   ATP + 1,2-Diacyl-sn-glycerol dioctadecanoyl -> ADP + 1,2-dioctadecanoyl-sn-glycerol 3-phosphate  (cytosol)
   Genes: CDE10543.1

100. CDP-diacylglycerol synthetase (n-C18:0) (rxn08311_c0), EC 2.7.7.41
   1,2-dioctadecanoyl-sn-glycerol 3-phosphate + CTP -> CDP-1,2-dioctadecanoylglycerol + PPi + H+  (cytosol)
   Genes: CDE09828.1

101. Phosphatidylglycerol synthase (n-C18:0) (rxn09113_c0), EC 2.7.8.5
   Glycerol-3-phosphate + CDP-1,2-dioctadecanoylglycerol <-> Phosphatidylglycerophosphate dioctadecanoyl + CMP  (cytosol)
   Genes: CDE11106.1 or CDE10590.1

102. phosphatidylglycerol phosphate phosphatase (n-C18:0) (rxn09106_c0), EC 3.1.3.27
   H2O + Phosphatidylglycerophosphate dioctadecanoyl -> Phosphate + H+ + Phosphatidylglycerol dioctadecanoyl  (cytosol)

103. stearoyl-cardiolipin synthase (rxn10336_c0)
   2 Phosphatidylglycerol dioctadecanoyl -> Glycerol + Stearoylcardiolipin (B. subtilis)  (cytosol)

104. Phosphatidylserine syntase (n-C18:0) (rxn09210_c0), EC 2.7.8.8
   L-Serine + CDP-1,2-dioctadecanoylglycerol -> CMP + 2 H+ + phosphatidylserine dioctadecanoyl  (cytosol)

105. Phosphatidylserine decarboxylase (n-C18:0) (rxn09202_c0), EC 4.1.1.65
   phosphatidylserine dioctadecanoyl + 2 H+ -> CO2 + phosphatidylethanolamine dioctadecanoyl  (cytosol)

106. fatty-acid--CoA ligase (hexadecenoate), peroxisomal (rxn09450_c0)
   ATP + CoA + hexadecenoate -> Hexadecenoyl-CoA + PPi + AMP  (cytosol)
   Genes: CDE09832.1 or CDE10169.1 or CDE09954.1

107. isoheptadecanoyl-UDP-glucosyltransferase (monoglucosyl) (rxn10283_c0)
   1,2-Diisoheptadecanoyl-sn-glycerol + UDP-glucose <-> Monoglucosyl-1,2 diisoheptadecanoylglycerol + UDP  (cytosol)
   Genes: CDE10428.1

108. isoheptadecanoyl-UDP-glucosyltransferase (diglucosyl) (rxn10274_c0)
   UDP-glucose + Monoglucosyl-1,2 diisoheptadecanoylglycerol <-> Diglucosyl-1,2 diisoheptadecanoylglycerol + UDP  (cytosol)
   Genes: CDE10428.1

109. 1-octadec-7-enoyl-sn-glycerol 3-phosphate O-acyltransferase (n-C18:1) (rxn08089_c0), EC 2.3.1.51
   Octadecenoyl-ACP + 1-octadec-11-enoyl-sn-glycerol 3-phosphate + H+ -> ACP + 1,2-dioctadec-11-enoyl-sn-glycerol 3-phosphate  (cytosol)
   Genes: CDE10717.1

110. 11-methyl-trans-dodec-2-enoyl-ACP:NAD+ oxidoreductase (A-specific) (rxn05442_c0), EC 1.3.1.0
   11-methyl-trans-dodec-2-enoyl-ACP + NADH + H+ -> 11-methyl-dodecanoyl-ACP + NAD  (cytosol)
   Genes: CDE10634.1

111. 13-methyl-3-hydroxy-tetra-decanoyl-ACP hydro-lyase (rxn05402_c0), EC 4.2.1.0
   13-methyl-3-hydroxy-tetra-decanoyl-ACP <-> H2O + 13-methyl-trans-tetra-dec-2-enoyl-ACP  (cytosol)
   Genes: CDE10851.1

112. 13-methyl-trans-tetra-dec-2-enoyl-ACP:NAD+ oxidoreductase (A-specific) (rxn05443_c0), EC 1.3.1.0
   13-methyl-trans-tetra-dec-2-enoyl-ACP + NADH + H+ -> 13-methyl-tetra-decanoyl-ACP + NAD  (cytosol)
   Genes: CDE10634.1

113. isoheptadecanoyl-Diacylglycerol kinase (rxn10253_c0), EC 2.7.1.107
   ATP + 1,2-Diisoheptadecanoyl-sn-glycerol <-> 1,2-diisoheptadecanoyl-sn-glycerol 3-phosphate + ADP  (cytosol)
   Genes: CDE10543.1

114. isoheptadecanoyl-phosphatidate cytidylyltransferase (rxn10220_c0), EC 2.7.7.41
   CTP + 1,2-diisoheptadecanoyl-sn-glycerol 3-phosphate -> PPi + H+ + CDP-1,2-diisoheptadecanoylglycerol  (cytosol)
   Genes: CDE09828.1

115. isoheptadecanoyl-CDPdiacylglycerol:sn-glycerol-3-phosphate 3-phosphatidyltransferase (rxn10259_c0), EC 2.7.8.5
   CDP-1,2-diisoheptadecanoylglycerol + Glycerol-3-phosphate <-> Diisoheptadecanoylphosphatidylglycerophosphate + CMP  (cytosol)
   Genes: CDE11106.1 or CDE10590.1

116. 3-hydroxyacyl-[acyl-carrier-protein] dehydratase (n-C18:0) (rxn07979_c0), EC 4.2.1.61
   R-3-Hydroxyoctadecanoyl-acyl-carrierprotein- <-> trans-octadec-2-enoyl-[acyl-carrier protein] + H2O  (cytosol)
   Genes: CDE10851.1

117. enoyl-[acyl-carrier-protein] reductase (NADH) (n-C18:0) (rxn08396_c0), EC 1.3.1.9
   NADH + H+ + trans-octadec-2-enoyl-[acyl-carrier protein] <-> Octadecanoyl-ACP + NAD  (cytosol)
   Genes: CDE10634.1

118. 3-Oxooctodecanoyl-ACP:malonyl-[acyl-carrier-protein] C-acyltransferase (decarboxylating) (rxn05460_c0), EC 2.3.1.0
   hexadecanoyl-acp + Malonyl-acyl-carrierprotein- -> CO2 + ACP + 3-Oxooctodecanoyl-ACP  (cytosol)
   Genes: CDE10849.1

119. 3-Hydroxyoctodecanoyl-ACP:NADP+ oxidoreductase (rxn05461_c0), EC 1.1.1.0
   3-Oxooctodecanoyl-ACP + NADPH + H+ <-> 3-Hydroxyoctodecanoyl-ACP + NADP  (cytosol)
   Genes: CDE10848.1

120. trans-Octodec-2-enoyl-ACP hydro-lyase (rxn05462_c0), EC 4.2.1.0
   3-Hydroxyoctodecanoyl-ACP <-> trans-Octodec-2-enoyl-ACP + H2O  (cytosol)
   Genes: CDE10851.1

121. isopentadecanoyl-lipoteichoic acid synthesis (n=24), linked, N-acetylglucosamine substituted (rxn10313_c0), EC 2.7.8.-
   Isopentadecanoyllipoteichoic acid (n=24), linked, unsubstituted + 24 UDP-N-acetylglucosamine <-> Isopentadecanoyllipoteichoic acid (n=24), linked, N-acetyl-D-glucosamine + 24 UDP  (cytosol)
   Genes: CDE09901.1

122. L-Lactate dehydrogenase (menaquinone) (rxn08793_c0), EC 1.1.2.3
   Menaquinone 8 + L-Lactate -> Menaquinol 8 + Pyruvate  (cytosol)
   Genes: CDE11119.1 or CDE10723.1

123. anteisopentadecanoyl-Diacylglycerol kinase (rxn10257_c0), EC 2.7.1.107
   ATP + 1,2-Dianteisopentadecanoyl-sn-glycerol <-> ADP + 1,2-dianteisopentadecanoyl-sn-glycerol 3-phosphate  (cytosol)
   Genes: CDE10543.1

124. anteisopentadecanoyl-phosphatidate cytidylyltransferase (rxn10224_c0), EC 2.7.7.41
   1,2-dianteisopentadecanoyl-sn-glycerol 3-phosphate + CTP -> PPi + H+ + CDP-1,2-dianteisopentadecanoylglycerol  (cytosol)
   Genes: CDE09828.1

125. anteisopentadecanoyl-CDPdiacylglycerol:sn-glycerol-3-phosphate 3-phosphatidyltransferase (rxn10263_c0), EC 2.7.8.5
   CDP-1,2-dianteisopentadecanoylglycerol + Glycerol-3-phosphate <-> Dianteisopentadecanoylphosphatidylglycerophosphate + CMP  (cytosol)
   Genes: CDE11106.1 or CDE10590.1

126. 9-methyl-3-hydroxy-decanoyl-ACP hydro-lyase (rxn05394_c0), EC 4.2.1.0
   9-methyl-3-hydroxy-decanoyl-ACP <-> 9-methyl-trans-dec-2-enoyl-ACP + H2O  (cytosol)
   Genes: CDE10851.1

127. 9-methyl-trans-dec-2-enoyl-ACP:NAD+ oxidoreductase (A-specific) (rxn05441_c0), EC 1.3.1.0
   NADH + H+ + 9-methyl-trans-dec-2-enoyl-ACP -> 9-methyl-decanoyl-ACP + NAD  (cytosol)
   Genes: CDE10634.1

128. 10-methyl-trans-dodec-2-enoyl-ACP:NAD+ oxidoreductase (A-specific) (rxn05436_c0), EC 1.3.1.0
   10-methyl-trans-dodec-2-enoyl-ACP + NADH + H+ -> 10-methyl-dodecanoyl-ACP + NAD  (cytosol)
   Genes: CDE10634.1

129. FACOAL140(ISO) (rxn05247_c0), EC 6.2.1.3
   fa1 + ATP + CoA -> fa1coa + PPi + AMP  (cytosol)
   Genes: CDE09832.1 or CDE10169.1 or CDE09954.1

130. 4-methyl-trans-pent-2-enoyl-ACP:NAD+ oxidoreductase (A-specific) (rxn05445_c0), EC 1.3.1.0
   4-methyl-trans-pent-2-enoyl-ACP + NADH + H+ -> 4-methyl-pentanoyl-ACP + NAD  (cytosol)
   Genes: CDE10634.1

131. 12-methyl-trans-tridec-2-enoyl-ACP:NAD+ oxidoreductase (A-specific) (rxn05449_c0), EC 1.3.1.0
   12-methyl-trans-tridec-2-enoyl-ACP + NADH + H+ -> 12-methyl-tridecanoyl-ACP + NAD  (cytosol)
   Genes: CDE10634.1

132. FACOAL170(ISO) (rxn05252_c0), EC 6.2.1.3
   fa11 + ATP + CoA -> fa11coa + PPi + AMP  (cytosol)
   Genes: CDE09832.1 or CDE10169.1 or CDE09954.1

133. D-glucose-6-phosphate aldose-ketose-isomerase (rxn00558_c0), EC 5.3.1.9
   D-glucose-6-phosphate <-> D-fructose-6-phosphate  (cytosol)
   Genes: CDE10713.1

134. isohexadecanoyl-UDP-glucosyltransferase (monoglucosyl) (rxn10288_c0)
   UDP-glucose + 1,2-Diisohexadecanoyl-sn-glycerol <-> UDP + Monoglucosyl-1,2 diisohexadecanoylglycerol  (cytosol)
   Genes: CDE10428.1

135. isohexadecanoyl-UDP-glucosyltransferase (diglucosyl) (rxn10279_c0)
   Monoglucosyl-1,2 diisohexadecanoylglycerol + UDP-glucose <-> Diglucosyl-1,2 diisohexadecanoylglycerol + UDP  (cytosol)
   Genes: CDE10428.1

136. palmitoyl-UDP-glucosyltransferase (monoglucosyl) (rxn10280_c0)
   UDP-glucose + 1,2-Diacyl-sn-glycerol dihexadecanoyl <-> UDP + Monoglucosyl-1,2 dipalmitoylglycerol  (cytosol)
   Genes: CDE10428.1

137. palmitoyl-UDP-glucosyltransferase (diglucosyl) (rxn10271_c0)
   Monoglucosyl-1,2 dipalmitoylglycerol + UDP-glucose <-> Diglucosyl-1,2 dipalmitoylglycerol + UDP  (cytosol)
   Genes: CDE10428.1

138. 14-methyl-trans-hexa-dec-2-enoyl-ACP:NAD+ oxidoreductase (A-specific) (rxn05438_c0), EC 1.3.1.0
   14-methyl-trans-hexa-dec-2-enoyl-ACP + NADH + H+ -> 14-methyl-hexa-decanoyl-ACP + NAD  (cytosol)
   Genes: CDE10634.1

139. FACOAL150(ISO) (rxn05249_c0), EC 6.2.1.3
   fa3 + ATP + CoA -> fa3coa + PPi + AMP  (cytosol)
   Genes: CDE09832.1 or CDE10169.1 or CDE09954.1

140. isohexadecanoyl-lipoteichoic acid synthesis (n=24), linked, N-acetylglucosamine substituted (rxn10315_c0), EC 2.7.8.-
   Isohexadecanoyllipoteichoic acid (n=24), linked, unsubstituted + 24 UDP-N-acetylglucosamine <-> Isohexadecanoyllipoteichoic acid (n=24), linked, N-acetyl-D-glucosamine + 24 UDP  (cytosol)
   Genes: CDE09901.1

141. murein D,D-endopeptidase (murein4px4px4p) (periplasm) (rxn08898_c0)
   three disacharide linked murein units (tetrapeptide crosslinked tetrapeptide (A2pm->D-ala) & tetrapeptide corsslinked tetrapeptide (A2pm->D-ala)) (middle of chain) + H2O <-> three disacharide linked murein units (tetrapeptide crosslinked tetrapeptide (A2pm->D-ala), one uncrosslinked tetrapaptide) (middle of chain)  (cytosol)
   Genes: CDE10426.1 or CDE10427.1 or CDE11378.1 or CDE10008.1 or CDE10743.1 or CDE11172.1

142. diacylglycerol kinase (n-C12:0) (rxn08294_c0), EC 2.7.1.107
   1,2-Diacyl-sn-glycerol didodecanoyl + ATP -> ADP + 1,2-didodecanoyl-sn-glycerol 3-phosphate  (cytosol)
   Genes: CDE10543.1

143. CDP-diacylglycerol synthetase (n-C12:0) (rxn08306_c0), EC 2.7.7.41
   1,2-didodecanoyl-sn-glycerol 3-phosphate + CTP -> CDP-1,2-didodecanoylglycerol + PPi + H+  (cytosol)
   Genes: CDE09828.1

144. Phosphatidylglycerol synthase (n-C12:0) (rxn09108_c0), EC 2.7.8.5
   Glycerol-3-phosphate + CDP-1,2-didodecanoylglycerol <-> Phosphatidylglycerophosphate didodecanoyl + CMP  (cytosol)
   Genes: CDE11106.1 or CDE10590.1

145. 4-methyl-trans-hex-2-enoyl-ACP:NAD+ oxidoreductase (A-specific) (rxn05433_c0), EC 1.3.1.0
   4-methyl-trans-hex-2-enoyl-ACP + NADH + H+ -> 4-methyl-hexanoyl-ACP + NAD  (cytosol)
   Genes: CDE10634.1

146. glycerol-3-phosphate acyltransferase (C16:0) (rxn08549_c0), EC 2.3.1.15
   Palmitoyl-ACP + 2 H+ + Glycerol-3-phosphate -> 1-hexadecanoyl-sn-glycerol 3-phosphate + ACP  (cytosol)
   Genes: CDE10473.1

147. 8-methyl-trans-non-2-enoyl-ACP:NAD+ oxidoreductase (A-specific) (rxn05447_c0), EC 1.3.1.0
   8-methyl-trans-non-2-enoyl-ACP + NADH + H+ -> 8-methyl-nonanoyl-ACP + NAD  (cytosol)
   Genes: CDE10634.1

148. 1,4-alpha-glucan-branching enzyme (rxn05740_c0)
   Glycogen + Phosphate <-> glycogen(n-1) + Glucose-1-phosphate  (cytosol)
   Genes: CDE10712.1

149. Maltodextrin phosphorylase (maltopentaose) (rxn08941_c0)
   Maltopentaose + Phosphate <-> Glucose-1-phosphate + Maltotetraose  (cytosol)
   Genes: CDE10712.1

150. Maltodextrin phosphorylase (maltohexaose) (rxn08942_c0)
   Maltohexaose + Phosphate <-> Glucose-1-phosphate + Maltopentaose  (cytosol)
   Genes: CDE10712.1

151. adenylate kinase (Inorganic triphosphate) (rxn10052_c0)
   AMP + Triphosphate <-> ADP + PPi  (cytosol)
   Genes: CDE11140.1

152. isopentadecanoyl-UDP-glucosyltransferase (monoglucosyl) (rxn10286_c0)
   UDP-glucose + 1,2-Diisopentadecanoyl-sn-glycerol <-> UDP + Monoglucosyl-1,2 diisopentadecanoylglycerol  (cytosol)
   Genes: CDE10428.1

153. isopentadecanoyl-UDP-glucosyltransferase (diglucosyl) (rxn10277_c0)
   Monoglucosyl-1,2 diisopentadecanoylglycerol + UDP-glucose <-> Diglucosyl-1,2 diisopentadecanoylglycerol + UDP  (cytosol)
   Genes: CDE10428.1

154. 3-hydroxyacyl-[acyl-carrier-protein] dehydratase (n-C14:1) (rxn07977_c0), EC 4.2.1.61
   (R)-3-hydroxy-cis-myristol-7-eoyl-[acyl-carrier protein] <-> trans-3-cis-7-myristoleoyl-[acyl-carrier protein] + H2O  (cytosol)
   Genes: CDE10851.1

155. myristoyl-UDP-glucosyltransferase (monoglucosyl) (rxn10281_c0)
   1,2-Diacyl-sn-glycerol ditetradecanoyl + UDP-glucose <-> UDP + Monoglucosyl-1,2 dimyristoylglycerol  (cytosol)
   Genes: CDE10428.1

156. myristoyl-UDP-glucosyltransferase (diglucosyl) (rxn10272_c0)
   Monoglucosyl-1,2 dimyristoylglycerol + UDP-glucose <-> Diglucosyl-1,2 dimyristoylglycerol + UDP  (cytosol)
   Genes: CDE10428.1

157. myristoyl-lipoteichoic acid synthesis (n=24), linked, N-acetylglucosamine substituted (rxn10308_c0), EC 2.7.8.-
   Myristoyllipoteichoic acid (n=24), linked, unsubstituted + 24 UDP-N-acetylglucosamine <-> Myristoyllipoteichoic acid (n=24), linked, N-acetyl-D-glucosamine + 24 UDP  (cytosol)
   Genes: CDE09901.1

158. isotetradecanoyl-Diacylglycerol kinase (rxn10255_c0), EC 2.7.1.107
   ATP + 1,2-Diisotetradecanoyl-sn-glycerol <-> ADP + 1,2-diisotetradecanoyl-sn-glycerol 3-phosphate  (cytosol)
   Genes: CDE10543.1

159. isotetradecanoyl-phosphatidate cytidylyltransferase (rxn10222_c0), EC 2.7.7.41
   1,2-diisotetradecanoyl-sn-glycerol 3-phosphate + CTP -> CDP-1,2-diisotetradecanoylglycerol + PPi + H+  (cytosol)
   Genes: CDE09828.1

160. isotetradecanoyl-CDPdiacylglycerol:sn-glycerol-3-phosphate 3-phosphatidyltransferase (rxn10261_c0), EC 2.7.8.5
   Glycerol-3-phosphate + CDP-1,2-diisotetradecanoylglycerol <-> Diisotetradecanoylphosphatidylglycerophosphate + CMP  (cytosol)
   Genes: CDE11106.1 or CDE10590.1

161. isotetradecanoyl-lipoteichoic acid synthesis (n=24), linked, N-acetylglucosamine substituted (rxn10312_c0), EC 2.7.8.-
   Isotetradecanoyllipoteichoic acid (n=24), linked, unsubstituted + 24 UDP-N-acetylglucosamine <-> Isotetradecanoyllipoteichoic acid (n=24), linked, N-acetyl-D-glucosamine + 24 UDP  (cytosol)
   Genes: CDE09901.1

162. fatty-acid--CoA ligase (octadecenoate) (rxn09448_c0)
   octadecenoate + ATP + CoA -> Octadecenoyl-CoA + PPi + AMP  (cytosol)
   Genes: CDE09832.1 or CDE10169.1 or CDE09954.1

163. 5-methyl-trans-hex-2-enoyl-ACP:NAD+ oxidoreductase (A-specific) (rxn05439_c0), EC 1.3.1.0
   5-methyl-trans-hex-2-enoyl-ACP + NADH + H+ -> 5-methyl-hexanoyl-ACP + NAD  (cytosol)
   Genes: CDE10634.1

164. diacylglycerol kinase (n-C14:0) (rxn08295_c0), EC 2.7.1.107
   ATP + 1,2-Diacyl-sn-glycerol ditetradecanoyl -> ADP + 1,2-ditetradecanoyl-sn-glycerol 3-phosphate  (cytosol)
   Genes: CDE10543.1

165. diacylglycerol kinase (n-C16:1) (rxn08298_c0), EC 2.7.1.107
   1,2-Diacyl-sn-glycerol dihexadec-9-enoyl + ATP -> ADP + 1,2-dihexadec-9-enoyl-sn-glycerol 3-phosphate  (cytosol)
   Genes: CDE10543.1

166. CDP-diacylglycerol synthetase (n-C16:1) (rxn08310_c0), EC 2.7.7.41
   1,2-dihexadec-9-enoyl-sn-glycerol 3-phosphate + CTP -> CDP-1,2-dihexadec-9-enoylglycerol + PPi + H+  (cytosol)
   Genes: CDE09828.1

167. Phosphatidylglycerol synthase (n-C16:1) (rxn09112_c0), EC 2.7.8.5
   Glycerol-3-phosphate + CDP-1,2-dihexadec-9-enoylglycerol <-> Phosphatidylglycerophosphate dihexadec-9-enoyl + CMP  (cytosol)
   Genes: CDE11106.1 or CDE10590.1

168. rxn04132 (rxn04132_c0)
   5-Hydroxyisourate + H2O -> CO2 + H+ + (R)-Allantoin  (cytosol)

169. rxn04133 (rxn04133_c0)
   H2O + 5-Hydroxyisourate -> Allantoin + CO2 + H+  (cytosol)

170. RXN-13329 (rxn23589_c0)
   Glyoxalate + NH3 -> Iminoglycine + H2O  (cytosol)

171. rxn12008 (rxn12008_c0), EC 2.5.1.-
   all-trans-Heptaprenyl diphosphate + Isopentenyldiphosphate -> Farnesylfarnesylgeraniol + PPi + H+  (cytosol)

172. O-Succinylbenzoyl-CoA 1,4-dihydroxy-2-naphthoate-lyase (rxn02898_c0), EC 4.1.3.36
   Succinylbenzoyl-CoA -> CoA + 1-4-Dihydroxy-2-naphthoate  (cytosol)

173. diaminopimelate dehydrogenase (rxn10484_c0)
   NADPH + NH3 + 2 H+ + tetrahydrodipicolinate -> NADP + meso-2,6-Diaminopimelate  (cytosol)

174. TECA4S (rxn10197_c0)
   30 UDP-N-acetyl-D-galactosamine + H2O + 30 UDP-glucose -> 30 UDP + 30 H+ + 30 UMP + tcam  (cytosol)

175. Hydrogen sulfide oxidation (rxn08688_c0)
   2 O2 + H2S -> Sulfate + H+  (cytosol)

176. Ferrocytochrome-c:oxygen oxidoreductase (rxn00058_c0), EC 1.7.2.1, 1.9.3.1
   4 Cytochrome c2+ + O2 + 4 H+ -> 4 Cytochrome c3+ + 2 H2O  (cytosol)

177. Biotin synthase (rxn12868_c0)
   Dethiobiotin + H2O + ATP + 2 NAD + H2S -> 2 NADH + PPi + AMP + 3 H+ + BIOT  (cytosol)

178. fumarate reductase (rxn08528_c0), EC 1.3.99.1
   Fumarate + 2-Demethylmenaquinol 8 -> Succinate + 2-Demethylmenaquinone 8  (cytosol)

179. Adenosine 3',5'-bisphosphate 3'-phosphohydrolase (rxn00137_c0), EC 3.1.3.7
   H2O + Adenosine 3-5-bisphosphate -> Phosphate + AMP  (cytosol)

180. CDP-glycerol:poly(glycerophosphate) glycerophosphotransferase (rxn10192_c0), EC 2.7.8.12
   45 CDPglycerol + N-Acetyl-beta-D-mannosaminyl-1,4-N-acetyl-D- glucosaminyldiphosphoundecaprenol -> 45 CMP + 45 H+ + Prenol-45n teichoic acid  (cytosol)

181. Poly(glycerol-phosphate) alpha-glucosyltransferase (rxn10193_c0), EC 2.4.1.52
   45 UDP-glucose + Prenol-45n teichoic acid -> 45 UDP + Prenol-45n teichoic acid-glucose substituted  (cytosol)

182. uridine phosphorylase (rxn11285_c0)
   Phosphate + Deoxyuridine -> Uracil + Ribose 1-phosphate  (cytosol)

183. biotin-carboxyl-carrier-protein:carbon-dioxide ligase (ADP-forming) (rxn06672_c0), EC 6.3.4.14
   H2CO3 + Holo-[carboxylase] + ATP -> Carboxybiotin-carboxyl-carrier protein + ADP + Phosphate + H+  (cytosol)
   Genes: CDE10850.1 and CDE10518.1 and (CDE10853.1 or CDE10852.1)

184. Acetyl-CoA:carbon-dioxide ligase (ADP-forming) (rxn06673_c0), EC 6.4.1.2
   Acetyl-CoA + Carboxybiotin-carboxyl-carrier protein -> Malonyl-CoA + Holo-[carboxylase]  (cytosol)
   Genes: CDE10633.1 and CDE10632.1